One subsystem of blankName (saracardoso/Metabolic_Models), a genome-scale metabolic model of Homo sapiens: 10 reactions and 4 genes.

reaction | equation | compartment | EC | gene rule | PMID
MAR03960 | 2 H+ + 2 O2- => H2O2 + O2 | cytosol | 1.15.1.1 | SOD3 or SOD2 or SOD1 | 17603022, 6240978, 7876265
MAR03980 | 2 H2O2 => 2 H2O + O2 | cytosol | 1.11.1.6 | CAT | 12054464, 1657986
MAR03982 | 2 H2O2 => 2 H2O + O2 | mitochondria | 1.11.1.6 | CAT | 12054464, 1657986
MAR04767 | bilirubin + bilirubin-bisglucuronoside => 2 bilirubin-monoglucuronoside | endoplasmic reticulum | 2.4.1.95 | - | -
MAR06608 | hydroxide => hydroxyl radical | cytosol | - | - | - Closed in the default model.
MAR08409 | 2 H+ + 2 O2- => H2O2 + O2 | extracellular | 1.15.1.1 | SOD3 | -
MAR08410 | 2 H+ + 2 O2- => H2O2 + O2 | mitochondria | 1.15.1.1 | SOD2 | -
MAR08413 | 2 H+ + 2 O2- => H2O2 + O2 | nucleus | 1.15.1.1 | SOD1 | -
MAR08415 | 2 H+ + 2 O2- => H2O2 + O2 | peroxisome | 1.15.1.1 | SOD1 | -
Catalase | 2 H2O2 => 2 H2O + O2 | endoplasmic reticulum | - | - | -

Subsystem: ROS detoxification